One subsystem of AGORA2 Staphylococcus epidermidis 528m, a genome-scale metabolic model of Staphylococcus epidermidis 528m, version 2.01: 4 reactions and 6 genes.

1. Adenosine phosphosulfate reductase (Menaquinol), EC 1.8.4.8
   Menaquinol 8 + Phosphoadenosine phosphosulfate => 2 H+ + Menaquinone 8 + adenosine 3,5-bismonophosphate(4-) + Sulfite  (cytosol)
   Genes: 1294272.3.1029_12.peg

2. sulfite reductase (NADPH2), EC 1.8.1.2
   5 H+ + 3 NADPH + Sulfite => 3 H2O + Hydrogen sulfide + 3 NADP+  (cytosol)
   Genes: 1294272.3.1027_14.peg or 1294272.3.1028_15.peg

3. AMP,sulfite:thioredoxin-disulfide oxidoreductase(adenosine-5-phosphosulfate-forming), EC 1.8.4.10
   H2O + Phosphoadenosine phosphosulfate + Reduced thioredoxin => AMP + 2 H+ + phosphate + Sulfite + Oxidized thioredoxin  (cytosol)
   Genes: H701_RS04910 and H701_RS04910
   MetaNetX MNXR81713

4. Thioredoxin reductase (EC 1.8.1.9)
   H+ + NADPH + Oxidized thioredoxin <=> NADP+ + Reduced thioredoxin  (cytosol)
   Genes: H701_RS06750 or H701_RS04460
   MetaNetX MNXR84310

Subsystem: Sulfur metabolism